# Biosynthesis of cofactors - Candidatus Chlamydia sanziniae
KEGG pathway csaz01240
Organism: Candidatus Chlamydia sanziniae (Prokaryotes > Bacteria > Chlamydiota > Chlamydia)
Genes are placed on KEGG's reference pathway by orthology. The organism may not use every step.
Class: Pathway map

## Heme biosynthesis, plants and bacteria, glutamate => heme (module M00121, complete in this genome)
1. L-Glutamate => L-Glutamyl-tRNA(Glu). tRNA(Glu) + L-Glutamate + ATP <=> L-Glutamyl-tRNA(Glu) + Diphosphate + AMP (R05578, EC 6.1.1.17). Catalysed by glutamyl-tRNA synthetase: Cs308_0185.
2. L-Glutamyl-tRNA(Glu) => (S)-4-Amino-5-oxopentanoate. L-Glutamyl-tRNA(Glu) + NADPH + H+ <=> (S)-4-Amino-5-oxopentanoate + tRNA(Glu) + NADP+ (R04109, EC 1.2.1.70). Catalysed by glutamyl-tRNA reductase: Cs308_0349.
3. (S)-4-Amino-5-oxopentanoate => 5-Aminolevulinate. 5-Aminolevulinate <=> (S)-4-Amino-5-oxopentanoate (R02272, EC 5.4.3.8). Catalysed by glutamate-1-semialdehyde 2,1-aminomutase: Cs308_0750.
4. 5-Aminolevulinate => Porphobilinogen. 2 5-Aminolevulinate <=> Porphobilinogen + 2 H2O (R00036, EC 4.2.1.24). Catalysed by porphobilinogen synthase: Cs308_0376.
5. Porphobilinogen => Hydroxymethylbilane. 4 Porphobilinogen + H2O <=> Hydroxymethylbilane + 4 Ammonia (R00084, EC 2.5.1.61). Catalysed by hydroxymethylbilane synthase: Cs308_0011.
6. Hydroxymethylbilane => Uroporphyrinogen III. Hydroxymethylbilane <=> Uroporphyrinogen III + H2O (R03165, EC 4.2.1.75). Catalysed by uroporphyrinogen-III synthase: Cs308_0146.
7. Uroporphyrinogen III => Coproporphyrinogen III. Uroporphyrinogen III <=> Coproporphyrinogen III + 4 CO2 (R03197, EC 4.1.1.37). Catalysed by uroporphyrinogen decarboxylase: Cs308_0518.
8. Coproporphyrinogen III => Protoporphyrinogen IX. Coproporphyrinogen III + 2 S-Adenosyl-L-methionine <=> Protoporphyrinogen IX + 2 CO2 + 2 L-Methionine + 2 5'-Deoxyadenosine (R06895, EC 1.3.98.3). Catalysed by oxygen-independent coproporphyrinogen III oxidase: Cs308_0517.
9. Protoporphyrinogen IX => Protoporphyrin. Protoporphyrinogen IX + 3 Oxygen <=> Protoporphyrin + 3 Hydrogen peroxide (R03222, EC 1.3.3.4). Catalysed by protoporphyrinogen/coproporphyrinogen III oxidase: Cs308_0516.
10. Protoporphyrin => Heme. Protoporphyrin + Fe2+ <=> Heme + 2 H+ (R00310, EC 4.98.1.1). Catalysed by protoporphyrin/coproporphyrin ferrochelatase: Cs308_0231.

## Pyrimidine ribonucleotide biosynthesis, UMP => UDP/UTP,CDP/CTP (module M00052, complete in this genome)
1. UMP <=> UDP. ATP + UMP <=> ADP + UDP (R00158, EC 2.7.4.22). Catalysed by uridylate kinase: Cs308_0333.
2. UDP <=> UTP. ATP + UDP <=> ADP + UTP (R00156, EC 2.7.4.6). Catalysed by nucleoside-diphosphate kinase: Cs308_0248.
3. UTP => CTP. ATP + UTP + Ammonia <=> ADP + Orthophosphate + CTP (R00571, EC 6.3.4.2). Catalysed by CTP synthase: Cs308_0819. Alternatively: ATP + UTP + L-Glutamine + H2O <=> ADP + Orthophosphate + CTP + L-Glutamate (R00573, EC 6.3.4.2). Catalysed by CTP synthase: Cs308_0819.
4. CTP <=> CDP. ATP + CDP <=> ADP + CTP (R00570, EC 2.7.4.6). Catalysed by nucleoside-diphosphate kinase: Cs308_0248.

## Biotin biosynthesis, pimeloyl-ACP/CoA => biotin (module M00123, complete in this genome)
1. Pimeloyl-[acyl-carrier protein] => 8-Amino-7-oxononanoate. Pimeloyl-[acyl-carrier protein] + L-Alanine <=> 8-Amino-7-oxononanoate + Acyl-carrier protein + CO2 (R10124, EC 2.3.1.47). Catalysed by 8-amino-7-oxononanoate synthase: Cs308_0665.
2. New starting compound: Pimeloyl-CoA => 8-Amino-7-oxononanoate. Pimeloyl-CoA + L-Alanine <=> 8-Amino-7-oxononanoate + CoA + CO2 (R03210, EC 2.3.1.47). Catalysed by 8-amino-7-oxononanoate synthase: Cs308_0665.
3. 8-Amino-7-oxononanoate => 7,8-Diaminononanoate. S-Adenosyl-L-methionine + 8-Amino-7-oxononanoate <=> S-Adenosyl-4-methylthio-2-oxobutanoate + 7,8-Diaminononanoate (R03231, EC 2.6.1.62). Catalysed by adenosylmethionine---8-amino-7-oxononanoate aminotransferase: Cs308_0663.
4. 7,8-Diaminononanoate => Dethiobiotin. ATP + 7,8-Diaminononanoate + CO2 <=> ADP + Orthophosphate + Dethiobiotin (R03182, EC 6.3.3.3). Catalysed by dethiobiotin synthetase: Cs308_0664.
5. Dethiobiotin => Biotin. Dethiobiotin + Sulfur donor + 2 S-Adenosyl-L-methionine + 2 e- + 2 H+ <=> Biotin + 2 L-Methionine + 2 5'-Deoxyadenosine (R01078, EC 2.8.1.6). Catalysed by biotin synthase: Cs308_0666.

## Pimeloyl-ACP biosynthesis, BioC-BioH pathway, malonyl-ACP => pimeloyl-ACP (module M00572, partly present)
1. Malonyl-[acyl-carrier protein] => Malonyl-[acp] methyl ester. Reaction R09543. No gene is listed for this step.
2. Malonyl-[acp] methyl ester => 3-Ketoglutaryl-[acp] methyl ester. Malonyl-[acp] methyl ester + Malonyl-[acyl-carrier protein] <=> 3-Ketoglutaryl-[acp] methyl ester + CO2 + Acyl-carrier protein (R10115, EC 2.3.1.179). Catalysed by 3-oxoacyl-[acyl-carrier-protein] synthase II: Cs308_0544.
3. 3-Ketoglutaryl-[acp] methyl ester => 3-Hydroxyglutaryl-[acp] methyl ester. 3-Ketoglutaryl-[acp] methyl ester + NADPH + H+ <=> 3-Hydroxyglutaryl-[acp] methyl ester + NADP+ (R10116, EC 1.1.1.100). Catalysed by 3-oxoacyl-[acyl-carrier protein] reductase: Cs308_0868.
4. 3-Hydroxyglutaryl-[acp] methyl ester => Enoylglutaryl-[acp] methyl ester. 3-Hydroxyglutaryl-[acp] methyl ester <=> Enoylglutaryl-[acp] methyl ester + H2O (R10117, EC 4.2.1.59). Catalysed by 3-hydroxyacyl-[acyl-carrier-protein] dehydratase: Cs308_0282.
5. Enoylglutaryl-[acp] methyl ester => Glutaryl-[acp] methyl ester. Enoylglutaryl-[acp] methyl ester + NADPH + H+ <=> Glutaryl-[acp] methyl ester + NADP+ (R10118, EC 1.3.1.10). Catalysed by enoyl-[acyl-carrier protein] reductase I: Cs308_0968.
6. Glutaryl-[acp] methyl ester => 3-Ketopimeloyl-[acp] methyl ester. Glutaryl-[acp] methyl ester + Malonyl-[acyl-carrier protein] <=> 3-Ketopimeloyl-[acp] methyl ester + CO2 + Acyl-carrier protein (R10119, EC 2.3.1.179). Catalysed by 3-oxoacyl-[acyl-carrier-protein] synthase II: Cs308_0544.
7. 3-Ketopimeloyl-[acp] methyl ester => 3-Hydroxypimeloyl-[acp] methyl ester. 3-Ketopimeloyl-[acp] methyl ester + NADPH + H+ <=> 3-Hydroxypimeloyl-[acp] methyl ester + NADP+ (R10120, EC 1.1.1.100). Catalysed by 3-oxoacyl-[acyl-carrier protein] reductase: Cs308_0868.
8. 3-Hydroxypimeloyl-[acp] methyl ester => Enoylpimeloyl-[acp] methyl ester. 3-Hydroxypimeloyl-[acp] methyl ester <=> Enoylpimeloyl-[acp] methyl ester + H2O (R10121, EC 4.2.1.59). Catalysed by 3-hydroxyacyl-[acyl-carrier-protein] dehydratase: Cs308_0282.
9. Enoylpimeloyl-[acp] methyl ester => Pimeloyl-[acyl-carrier protein] methyl ester. Enoylpimeloyl-[acp] methyl ester + NADPH + H+ <=> Pimeloyl-[acyl-carrier protein] methyl ester + NADP+ (R10122, EC 1.3.1.10). Catalysed by enoyl-[acyl-carrier protein] reductase I: Cs308_0968.
10. Pimeloyl-[acyl-carrier protein] methyl ester => Pimeloyl-[acyl-carrier protein]. Reaction R09725. No gene is listed for this step.

## Heme biosynthesis, bacteria, glutamyl-tRNA => coproporphyrin III => heme (module M00926, partly present)
1. L-Glutamyl-tRNA(Glu) => (S)-4-Amino-5-oxopentanoate. Reaction R04109 (Cs308_0349), as in step 2 of module M00121.
2. (S)-4-Amino-5-oxopentanoate => 5-Aminolevulinate. Reaction R02272 (Cs308_0750), as in step 3 of module M00121.
3. 5-Aminolevulinate => Porphobilinogen. Reaction R00036 (Cs308_0376), as in step 4 of module M00121.
4. Porphobilinogen => Hydroxymethylbilane. Reaction R00084 (Cs308_0011), as in step 5 of module M00121.
5. Hydroxymethylbilane => Uroporphyrinogen III. Reaction R03165 (Cs308_0146), as in step 6 of module M00121.
6. Uroporphyrinogen III => Coproporphyrinogen III. Reaction R03197 (Cs308_0518), as in step 7 of module M00121.
7. Coproporphyrinogen III => Coproporphyrin III. Coproporphyrinogen III + 3 Oxygen <=> Coproporphyrin III + 3 Hydrogen peroxide (R04178, EC 1.3.3.15). Catalysed by protoporphyrinogen/coproporphyrinogen III oxidase: Cs308_0516.
8. Coproporphyrin III => Fe-coproporphyrin III. Fe-coproporphyrin III + 2 H+ <=> Coproporphyrin III + Fe2+ (R11329, EC 4.99.1.9). Catalysed by protoporphyrin/coproporphyrin ferrochelatase: Cs308_0231.
9. Fe-coproporphyrin III => Heme. Reaction R11522. No gene is listed for this step.

## Tetrahydrofolate biosynthesis, mediated by ribA and trpF, GTP => THF (module M00840, partly present)
1. GTP => 2,5-Diamino-6-(5-phospho-D-ribosylamino)pyrimidin-4(3H)-one. GTP + 4 H2O <=> Formate + 2,5-Diamino-6-(5-phospho-D-ribosylamino)pyrimidin-4(3H)-one + 2 Orthophosphate (R00425, EC 3.5.4.25). Catalysed by 3,4-dihydroxy 2-butanone 4-phosphate synthase / GTP cyclohydrolase II: Cs308_0497.
2. 2,5-Diamino-6-(5-phospho-D-ribosylamino)pyrimidin-4(3H)-one => Dihydroneopterin phosphate. Reaction R11072. No gene is listed for this step.
3. Dihydroneopterin phosphate => 7,8-Dihydroneopterin. Reaction R04621. No gene is listed for this step.
4. 7,8-Dihydroneopterin => 6-(Hydroxymethyl)-7,8-dihydropterin. 7,8-Dihydroneopterin <=> Glycolaldehyde + 6-(Hydroxymethyl)-7,8-dihydropterin (R03504, EC 4.1.2.25). Catalysed by 7,8-dihydroneopterin aldolase/epimerase/oxygenase: Cs308_0389.
5. 6-(Hydroxymethyl)-7,8-dihydropterin => 6-Hydroxymethyl-7,8-dihydropterin diphosphate. ATP + 6-(Hydroxymethyl)-7,8-dihydropterin <=> AMP + 6-Hydroxymethyl-7,8-dihydropterin diphosphate (R03503, EC 2.7.6.3). Catalysed by 2-amino-4-hydroxy-6-hydroxymethyldihydropteridine diphosphokinase / dihydropteroate synthase: Cs308_0390.
6. From the product of step 4: 6-(Hydroxymethyl)-7,8-dihydropterin => Dihydropteroate. 6-(Hydroxymethyl)-7,8-dihydropterin + 4-Aminobenzoate <=> Dihydropteroate + H2O (R03066, EC 2.5.1.15). Catalysed by 2-amino-4-hydroxy-6-hydroxymethyldihydropteridine diphosphokinase / dihydropteroate synthase: Cs308_0390.
7. From the product of step 5: 6-Hydroxymethyl-7,8-dihydropterin diphosphate => Dihydropteroate. 6-Hydroxymethyl-7,8-dihydropterin diphosphate + 4-Aminobenzoate <=> Diphosphate + Dihydropteroate (R03067, EC 2.5.1.15). Catalysed by 2-amino-4-hydroxy-6-hydroxymethyldihydropteridine diphosphokinase / dihydropteroate synthase: Cs308_0390.
8. Dihydropteroate => Dihydrofolate. ATP + Dihydropteroate + L-Glutamate <=> ADP + Orthophosphate + Dihydrofolate (R02237, EC 6.3.2.12, 6.3.2.17). Catalysed by dihydrofolate synthase / folylpolyglutamate synthase: Cs308_0392.
9. Dihydrofolate <=> Tetrahydrofolate. Tetrahydrofolate + NAD+ <=> Dihydrofolate + NADH + H+ (R00936, EC 1.5.1.3). Catalysed by dihydrofolate reductase: Cs308_0391. Alternatively: Tetrahydrofolate + NADP+ <=> Dihydrofolate + NADPH + H+ (R00939, EC 1.5.1.3). Catalysed by dihydrofolate reductase: Cs308_0391.

## Riboflavin biosynthesis, plants and bacteria, GTP => riboflavin/FMN/FAD (module M00125, partly present)
1. GTP => 2,5-Diamino-6-(5-phospho-D-ribosylamino)pyrimidin-4(3H)-one. Reaction R00425 (Cs308_0497), as in step 1 of module M00840.
2. 2,5-Diamino-6-(5-phospho-D-ribosylamino)pyrimidin-4(3H)-one => 5-Amino-6-(5'-phosphoribosylamino)uracil. 2,5-Diamino-6-(5-phospho-D-ribosylamino)pyrimidin-4(3H)-one + H2O <=> 5-Amino-6-(5'-phosphoribosylamino)uracil + Ammonia (R03459, EC 3.5.4.26). Catalysed by diaminohydroxyphosphoribosylaminopyrimidine deaminase / 5-amino-6-(5-phosphoribosylamino)uracil reductase: Cs308_0496.
3. 5-Amino-6-(5'-phosphoribosylamino)uracil => 5-Amino-6-(5'-phospho-D-ribitylamino)uracil. 5-Amino-6-(5'-phospho-D-ribitylamino)uracil + NADP+ <=> 5-Amino-6-(5'-phosphoribosylamino)uracil + NADPH + H+ (R03458, EC 1.1.1.193). Catalysed by diaminohydroxyphosphoribosylaminopyrimidine deaminase / 5-amino-6-(5-phosphoribosylamino)uracil reductase: Cs308_0496.
4. 5-Amino-6-(5'-phospho-D-ribitylamino)uracil => 5-Amino-6-(1-D-ribitylamino)uracil. Reaction R07280. No gene is listed for this step.
5. New starting compound: D-Ribulose 5-phosphate => L-3,4-Dihydroxybutan-2-one 4-phosphate. D-Ribulose 5-phosphate <=> L-3,4-Dihydroxybutan-2-one 4-phosphate + Formate (R07281, EC 4.1.99.12). Catalysed by 3,4-dihydroxy 2-butanone 4-phosphate synthase / GTP cyclohydrolase II: Cs308_0497.
6. 5-Amino-6-(1-D-ribitylamino)uracil + L-3,4-Dihydroxybutan-2-one 4-phosphate => 6,7-Dimethyl-8-(D-ribityl)lumazine. 5-Amino-6-(1-D-ribitylamino)uracil + L-3,4-Dihydroxybutan-2-one 4-phosphate <=> 6,7-Dimethyl-8-(D-ribityl)lumazine + 2 H2O + Orthophosphate (R04457, EC 2.5.1.78). Catalysed by 6,7-dimethyl-8-ribityllumazine synthase: Cs308_0498.
7. 6,7-Dimethyl-8-(D-ribityl)lumazine => Riboflavin. 2 6,7-Dimethyl-8-(D-ribityl)lumazine <=> Riboflavin + 5-Amino-6-(1-D-ribitylamino)uracil (R00066, EC 2.5.1.9). Catalysed by riboflavin synthase: Cs308_0156.
8. Riboflavin => FMN. Reaction R00549. No gene is listed for this step.
9. FMN => FAD. Reaction R00161. No gene is listed for this step.

## C1-unit interconversion, prokaryotes (module M00140, partly present)
1. Tetrahydrofolate => 5,10-Methylenetetrahydrofolate. 5,10-Methylenetetrahydrofolate + Glycine + H2O <=> Tetrahydrofolate + L-Serine (R00945, EC 2.1.2.1). Catalysed by glycine hydroxymethyltransferase: Cs308_0145.
2. 5,10-Methylenetetrahydrofolate <=> 5,10-Methenyltetrahydrofolate. 5,10-Methylenetetrahydrofolate + NADP+ <=> 5,10-Methenyltetrahydrofolate + NADPH (R01220, EC 1.5.1.5). Catalysed by methylenetetrahydrofolate dehydrogenase (NADP+) / methenyltetrahydrofolate cyclohydrolase: Cs308_0910.
3. 5,10-Methenyltetrahydrofolate <=> 10-Formyltetrahydrofolate. 5,10-Methenyltetrahydrofolate + H2O <=> 10-Formyltetrahydrofolate + H+ (R01655, EC 3.5.4.9). Catalysed by methylenetetrahydrofolate dehydrogenase (NADP+) / methenyltetrahydrofolate cyclohydrolase: Cs308_0910.
4. 10-Formyltetrahydrofolate => Tetrahydrofolate. Reaction R00943. No gene is listed for this step.

## Lipoic acid biosynthesis, plants and bacteria, octanoyl-ACP => dihydrolipoyl-E2/H (module M00881, partly present)
1. Octanoyl-[acp] => [Lipoyl-carrier protein E2]-N6-octanoyl-L-lysine. Reaction R12427. No gene is listed for this step.
2. [Lipoyl-carrier protein E2]-N6-octanoyl-L-lysine => Enzyme N6-(dihydrolipoyl)lysine. [Lipoyl-carrier protein E2]-N6-octanoyl-L-lysine + [Fe-S] cluster scaffold protein carrying a [4Fe-4S]2+ cluster + 2 S-Adenosyl-L-methionine + 2 Reduced [2Fe-2S] ferredoxin + 8 H+ <=> Enzyme N6-(dihydrolipoyl)lysine + [Fe-S] cluster scaffold protein + 2 Hydrogen sulfide + 4 Fe2+ + 2 L-Methionine + 2 5'-Deoxyadenosine + 2 Oxidized [2Fe-2S] ferredoxin (R12423, EC 2.8.1.8). Catalysed by lipoyl synthase: Cs308_0458.
3. From the substrate of step 1: Octanoyl-[acp] => [Glycine cleavage system H]-N6-octanoyl-L-lysine. Reaction R12428. No gene is listed for this step.
4. [Glycine cleavage system H]-N6-octanoyl-L-lysine => Dihydrolipoylprotein. [Glycine cleavage system H]-N6-octanoyl-L-lysine + [Fe-S] cluster scaffold protein carrying a [4Fe-4S]2+ cluster + 2 S-Adenosyl-L-methionine + 2 Reduced [2Fe-2S] ferredoxin + 8 H+ <=> Dihydrolipoylprotein + [Fe-S] cluster scaffold protein + 2 Hydrogen sulfide + 4 Fe2+ + 2 L-Methionine + 2 5'-Deoxyadenosine + 2 Oxidized [2Fe-2S] ferredoxin (R12424, EC 2.8.1.8). Catalysed by lipoyl synthase: Cs308_0458.

## Further reactions
Demethylmenaquinol => Menaquinol. Demethylmenaquinol + S-Adenosyl-L-methionine <=> Menaquinol + S-Adenosyl-L-homocysteine (R09736, EC 2.1.1.163). Catalysed by demethylmenaquinone methyltransferase / 2-methoxy-6-polyprenyl-1,4-benzoquinol methylase: Cs308_0140.
4-Hydroxybenzoate + all-trans-Polyprenyl diphosphate => 4-Hydroxy-3-polyprenylbenzoate. all-trans-Polyprenyl diphosphate + 4-Hydroxybenzoate <=> 4-Hydroxy-3-polyprenylbenzoate + Diphosphate (R05000, EC 2.5.1.39). Catalysed by 4-hydroxybenzoate polyprenyltransferase: Cs308_0842.
4-Hydroxy-3-polyprenylbenzoate => 2-Polyprenylphenol. 2-Polyprenylphenol + CO2 <=> 4-Hydroxy-3-polyprenylbenzoate (R04985, EC 4.1.1.98). Catalysed by flavin prenyltransferase: Cs308_0841.
2-Methoxy-6-all-trans-polyprenyl-1,4-benzoquinol => 5-Methoxy-2-methyl-3-(all-trans-polyprenyl)benzene-1,4-diol. S-Adenosyl-L-methionine + 2-Methoxy-6-all-trans-polyprenyl-1,4-benzoquinol <=> S-Adenosyl-L-homocysteine + 5-Methoxy-2-methyl-3-(all-trans-polyprenyl)benzene-1,4-diol (R09737, EC 2.1.1.201). Catalysed by demethylmenaquinone methyltransferase / 2-methoxy-6-polyprenyl-1,4-benzoquinol methylase: Cs308_0140.
Orotate + 5-Phospho-alpha-D-ribose 1-diphosphate => Orotidine 5'-phosphate. Orotidine 5'-phosphate + Diphosphate <=> Orotate + 5-Phospho-alpha-D-ribose 1-diphosphate (R01870, EC 2.4.2.10). Catalysed by orotate phosphoribosyltransferase: Cs308_0236.
3-[(1-Carboxyvinyl)oxy]benzoate => 6-Amino-6-deoxyfutalosine. S-Adenosyl-L-methionine + 3-[(1-Carboxyvinyl)oxy]benzoate + H2O <=> 6-Amino-6-deoxyfutalosine + L-Methionine + HCO3- (R10667, EC 2.5.1.120). Catalysed by aminodeoxyfutalosine synthase: Cs308_0138.
Dehypoxanthine futalosine => Cyclic dehypoxanthine futalosine. Dehypoxanthine futalosine + S-Adenosyl-L-methionine <=> Cyclic dehypoxanthine futalosine + 5'-Deoxyadenosine + L-Methionine (R08588, EC 1.21.98.1). Catalysed by cyclic dehypoxanthinyl futalosine synthase: Cs308_0540.
Dephospho-CoA => CoA. ATP + Dephospho-CoA <=> ADP + CoA (R00130, EC 2.7.1.24). Catalysed by dephospho-CoA kinase: Cs308_0239.
8-Amino-7-(carboxyamino)nonanoate => Dethiobiotin. 8-Amino-7-(carboxyamino)nonanoate + ATP <=> Dethiobiotin + ADP + Orthophosphate (R12934, EC 6.3.3.3). Catalysed by dethiobiotin synthetase: Cs308_0664.
ADP => ATP. ATP + NDP <=> ADP + Nucleoside triphosphate (R00331, EC 2.7.4.6). Catalysed by nucleoside-diphosphate kinase: Cs308_0248.
Dihydrofolate <=> Folate. Dihydrofolate + NAD+ <=> Folate + NADH + H+ (R02235, EC 1.5.1.3). Catalysed by dihydrofolate reductase: Cs308_0391.
Folate => Tetrahydrofolate. Tetrahydrofolate + 2 NAD+ <=> Folate + 2 NADH + 2 H+ (R00937, EC 1.5.1.3). Catalysed by dihydrofolate reductase: Cs308_0391.
Tetrahydrofolate <=> THF-L-glutamate. ATP + Tetrahydrofolate + L-Glutamate <=> ADP + Orthophosphate + THF-L-glutamate (R00942, EC 6.3.2.17). Catalysed by dihydrofolate synthase / folylpolyglutamate synthase: Cs308_0392.
Folate => Tetrahydrofolate. Tetrahydrofolate + 2 NADP+ <=> Folate + 2 NADPH + 2 H+ (R00940, EC 1.5.1.3). Catalysed by dihydrofolate reductase: Cs308_0391.
Dihydrofolate <=> Folate. Dihydrofolate + NADP+ <=> Folate + NADPH + H+ (R02236, EC 1.5.1.3). Catalysed by dihydrofolate reductase: Cs308_0391.
Enzyme N6-(dihydrolipoyl)lysine <=> Enzyme N6-(lipoyl)lysine. Enzyme N6-(dihydrolipoyl)lysine + NAD+ <=> Enzyme N6-(lipoyl)lysine + NADH + H+ (R07618, EC 1.8.1.4). Catalysed by dihydrolipoyl dehydrogenase: Cs308_0459.
L-Cysteine => [Enzyme]-S-sulfanylcysteine. [Enzyme]-cysteine + L-Cysteine <=> [Enzyme]-S-sulfanylcysteine + L-Alanine (R07460, EC 2.8.1.7). Catalysed by cysteine desulfurase: Cs308_0486.
Octanoic acid => [Lipoyl-carrier protein E2]-N6-octanoyl-L-lysine. ATP + Octanoic acid + Lipoyl-carrier protein E2 <=> [Lipoyl-carrier protein E2]-N6-octanoyl-L-lysine + AMP + Diphosphate (R12429, EC 6.3.1.20). Catalysed by lipoate---protein ligase: Cs308_0247.
7,8-Dihydrobiopterin => Tetrahydrobiopterin. Tetrahydrobiopterin + NADP+ <=> 7,8-Dihydrobiopterin + NADPH + H+ (R11765, EC 1.5.1.3). Catalysed by dihydrofolate reductase: Cs308_0391.
THF-polyglutamate <=> THF-polyglutamate. ATP + THF-polyglutamate(n) + L-Glutamate <=> ADP + Orthophosphate + THF-polyglutamate(n+1) (R04241, EC 6.3.2.17). Catalysed by dihydrofolate synthase / folylpolyglutamate synthase: Cs308_0392.

## Modules complete in this genome
Pyrimidine ribonucleotide biosynthesis, UMP => UDP/UTP,CDP/CTP (M00052)
Heme biosynthesis, plants and bacteria, glutamate => heme (M00121)
Biotin biosynthesis, pimeloyl-ACP/CoA => biotin (M00123)
